One subsystem of AGORA2 Campylobacter jejuni subsp jejuni xy259, a genome-scale metabolic model of Campylobacter jejuni subsp jejuni xy259, version 2.01: 12 reactions and 10 genes.

1. NAD Kinase, EC 2.7.1.23
   ATP + NAD+ => ADP + H+ + NADP+  (cytosol)
   Genes: CJMHH1_RS01560

2. NAD kinase (dTTP), EC 2.7.1.23
   dTTP + NAD+ => dTDP + H+ + NADP+  (cytosol)
   Genes: CJMHH1_RS01560

3. nicotinamide-nucleotide adenylyltransferase, EC 2.7.7.1, 2.7.7.18
   ATP + H+ + NMN => NAD+ + Diphosphate  (cytosol)
   Genes: CJMHH1_RS08045

4. NMN phosphatase, EC 3.1.3.2
   ADP + H+ + NMN => ATP + N-Ribosylnicotinamide  (cytosol)
   Genes: CJMHH1_RS00205

5. Purine-Nucleoside Phosphorylase, EC 2.4.2.-, 2.4.2.1
   phosphate + N-Ribosylnicotinamide <=> H+ + Nicotinamide + alpha-D-Ribose 1-phosphate  (cytosol)
   Genes: WP_002853142.1

6. nicotinamidase, EC 3.5.1.19
   H2O + Nicotinamide => Nicotinate + Ammonium  (cytosol)
   Genes: CJMHH1_RS07505

7. NAPRTase, EC 2.4.2.11
   H+ + Nicotinate + 5-Phospho-alpha-D-ribose 1-diphosphate => Nicotinate D-ribonucleotide + Diphosphate  (cytosol)
   Genes: WP_002864197.1 or WP_002852389.1 or CJMHH1_RS03300

8. Nicotinate-Nucleotide Adenylyltransferase, EC 2.7.7.1, 2.7.7.18
   ATP + H+ + Nicotinate D-ribonucleotide => Deamino-NAD+ + Diphosphate  (cytosol)
   Genes: CJMHH1_RS08045 or CJMHH1_RS08045

9. NAD synthase (nh3), EC 6.3.1.5, 6.3.5.1
   ATP + Deamino-NAD+ + Ammonium => AMP + H+ + NAD+ + Diphosphate  (cytosol)
   Genes: CJMHH1_RS03855 or WP_002858611.1

10. NAD Synthase (Glutamine-Hydrolysing), EC 6.3.5.1
   ATP + Deamino-NAD+ + L-glutamine + H2O => AMP + L-glutamate + H+ + NAD+ + Diphosphate  (cytosol)
   Genes: WP_002858611.1

11. Nicotinate-nucleotide dimethylbenzimidazole phosphoribosyltransferase, EC 2.4.2.21
   5,6-Dimethylbenzimidazole + Nicotinate D-ribonucleotide => N1-(5-Phospho-alpha-D-ribosyl)-5,6-dimethylbenzimidazole + H+ + Nicotinate  (cytosol)

12. nucleotide phosphatase, EC 2.4.2.1
   H+ + Nicotinate + alpha-D-Ribose 1-phosphate <=> Nicotinate D-ribonucleoside + phosphate  (cytosol)
   Genes: WP_002853142.1

Genes: CJMHH1_RS01560, CJMHH1_RS03855, WP_002858611.1, WP_002864197.1, WP_002852389.1, CJMHH1_RS03300, CJMHH1_RS08045, CJMHH1_RS00205, CJMHH1_RS07505, WP_002853142.1

Subsystem: NAD metabolism